One subsystem of Model Exported from COBRA Toolbox (emilpaulitz/PCM), a genome-scale metabolic model of an organism or community that the file does not name: 18 reactions and 8 genes.

1. geranylgeranyl pyrophosphate synthetase d0, EC 2.5.1.29
   [PR0101] Isopentenyl_diphosphate + [PR010301] trans_trans-Farnesyl_diphosphate + 7.75934 prot_G00582 -> Diphosphate, Pyrophosphate + Geranylgeranyl_diphosphate  (chloroplast)
   Genes: ATYo_0_2G18440

2. geranylgeranyl_pyrophosphate_synthetase_d0 (reversible), EC 2.5.1.29
   Diphosphate, Pyrophosphate + Geranylgeranyl_diphosphate + 7.75934 prot_G00582 -> [PR0101] Isopentenyl_diphosphate + [PR010301] trans_trans-Farnesyl_diphosphate  (chloroplast)
   Genes: ATYo_0_2G18440

3. geranylgeranyl pyrophosphate synthetase d0, EC 2.5.1.29
   [PR0101] Isopentenyl_diphosphate + [PR010301] trans_trans-Farnesyl_diphosphate + 7.66086 prot_G00868 -> Diphosphate, Pyrophosphate + Geranylgeranyl_diphosphate  (chloroplast)
   Genes: ATYo_0_3G23570

4. geranylgeranyl_pyrophosphate_synthetase_d0 (reversible), EC 2.5.1.29
   Diphosphate, Pyrophosphate + Geranylgeranyl_diphosphate + 7.66086 prot_G00868 -> [PR0101] Isopentenyl_diphosphate + [PR010301] trans_trans-Farnesyl_diphosphate  (chloroplast)
   Genes: ATYo_0_3G23570

5. geranylgeranyl pyrophosphate synthetase d0, EC 2.5.1.29
   [PR0101] Isopentenyl_diphosphate + [PR010301] trans_trans-Farnesyl_diphosphate + 8.16086 prot_G00947 -> Diphosphate, Pyrophosphate + Geranylgeranyl_diphosphate  (chloroplast)
   Genes: ATYo_0_3G23610

6. geranylgeranyl_pyrophosphate_synthetase_d0 (reversible), EC 2.5.1.29
   Diphosphate, Pyrophosphate + Geranylgeranyl_diphosphate + 8.16086 prot_G00947 -> [PR0101] Isopentenyl_diphosphate + [PR010301] trans_trans-Farnesyl_diphosphate  (chloroplast)
   Genes: ATYo_0_3G23610

7. geranylgeranyl pyrophosphate synthetase d0, EC 2.5.1.29
   [PR0101] Isopentenyl_diphosphate + [PR010301] trans_trans-Farnesyl_diphosphate + 8.19722 prot_G00782 -> Diphosphate, Pyrophosphate + Geranylgeranyl_diphosphate  (chloroplast)
   Genes: ATYo_0_3G38990

8. geranylgeranyl_pyrophosphate_synthetase_d0 (reversible), EC 2.5.1.29
   Diphosphate, Pyrophosphate + Geranylgeranyl_diphosphate + 8.19722 prot_G00782 -> [PR0101] Isopentenyl_diphosphate + [PR010301] trans_trans-Farnesyl_diphosphate  (chloroplast)
   Genes: ATYo_0_3G38990

9. geranylgeranyl pyrophosphate synthetase d0, EC 2.5.1.29
   [PR0101] Isopentenyl_diphosphate + [PR010301] trans_trans-Farnesyl_diphosphate + 8.43333 prot_G00982 -> Diphosphate, Pyrophosphate + Geranylgeranyl_diphosphate  (chloroplast)
   Genes: ATYo_0_4G44210

10. geranylgeranyl_pyrophosphate_synthetase_d0 (reversible), EC 2.5.1.29
   Diphosphate, Pyrophosphate + Geranylgeranyl_diphosphate + 8.43333 prot_G00982 -> [PR0101] Isopentenyl_diphosphate + [PR010301] trans_trans-Farnesyl_diphosphate  (chloroplast)
   Genes: ATYo_0_4G44210

11. geranylgeranyl pyrophosphate synthetase d0, EC 2.5.1.29
   [PR0101] Isopentenyl_diphosphate + [PR010301] trans_trans-Farnesyl_diphosphate + 11.6275 prot_Q76FS5 -> Diphosphate, Pyrophosphate + Geranylgeranyl_diphosphate  (chloroplast)
   Genes: At1g17050

12. geranylgeranyl_pyrophosphate_synthetase_d0 (reversible), EC 2.5.1.29
   Diphosphate, Pyrophosphate + Geranylgeranyl_diphosphate + 11.6275 prot_Q76FS5 -> [PR0101] Isopentenyl_diphosphate + [PR010301] trans_trans-Farnesyl_diphosphate  (chloroplast)
   Genes: At1g17050

13. geranylgeranyl pyrophosphate synthetase d0, EC 2.5.1.29
   [PR0101] Isopentenyl_diphosphate + [PR010301] trans_trans-Farnesyl_diphosphate + 11.2293 prot_Q8S948 -> Diphosphate, Pyrophosphate + Geranylgeranyl_diphosphate  (chloroplast)
   Genes: At1g78510

14. geranylgeranyl_pyrophosphate_synthetase_d0 (reversible), EC 2.5.1.29
   Diphosphate, Pyrophosphate + Geranylgeranyl_diphosphate + 11.2293 prot_Q8S948 -> [PR0101] Isopentenyl_diphosphate + [PR010301] trans_trans-Farnesyl_diphosphate  (chloroplast)
   Genes: At1g78510

15. geranylgeranyl pyrophosphate synthetase d0, EC 2.5.1.29
   [PR0101] Isopentenyl_diphosphate + [PR010301] trans_trans-Farnesyl_diphosphate + 7.75934 prot_G00582 + 7.39722 prot_G00978 -> Diphosphate, Pyrophosphate + Geranylgeranyl_diphosphate  (chloroplast)
   Genes: ATYo_0_2G18440 and ATYo_0_4G45840

16. geranylgeranyl_pyrophosphate_synthetase_d0 (reversible), EC 2.5.1.29
   Diphosphate, Pyrophosphate + Geranylgeranyl_diphosphate + 7.75934 prot_G00582 + 7.39722 prot_G00978 -> [PR0101] Isopentenyl_diphosphate + [PR010301] trans_trans-Farnesyl_diphosphate  (chloroplast)
   Genes: ATYo_0_2G18440 and ATYo_0_4G45840

17. geranylgeranyl pyrophosphate synthetase d0, EC 2.5.1.29
   [PR0101] Isopentenyl_diphosphate + [PR010301] trans_trans-Farnesyl_diphosphate + 7.39722 prot_G00978 + 8.43333 prot_G00982 -> Diphosphate, Pyrophosphate + Geranylgeranyl_diphosphate  (chloroplast)
   Genes: ATYo_0_4G44210 and ATYo_0_4G45840

18. geranylgeranyl_pyrophosphate_synthetase_d0 (reversible), EC 2.5.1.29
   Diphosphate, Pyrophosphate + Geranylgeranyl_diphosphate + 7.39722 prot_G00978 + 8.43333 prot_G00982 -> [PR0101] Isopentenyl_diphosphate + [PR010301] trans_trans-Farnesyl_diphosphate  (chloroplast)
   Genes: ATYo_0_4G44210 and ATYo_0_4G45840

Genes: ATYo_0_2G18440, ATYo_0_3G23570, ATYo_0_3G23610, ATYo_0_3G38990, ATYo_0_4G44210, At1g17050, At1g78510, ATYo_0_4G45840

Subsystem: MetaCyc:geranylgeranyl diphosphate biosynthesis